OptFlux repository model yeast_7.00: Transport (part 4 of 6)
Organism: Saccharomyces cerevisiae S288C
1078 reactions and 214 genes.
The model file names no subsystems; reactions are grouped by the subsystem or pathway that their identifiers have in BiGG, VMH, KEGG or MetaCyc, so a group may be only a fragment of its pathway.

- NADPH [cytoplasm] <-> NADPH [endoplasmic reticulum]. NADPH transport, no gene assigned.
- H+ [extracellular] + (R)-lactate [extracellular] <-> (R)-lactate [cytoplasm] + H+ [cytoplasm]. D-lactate transport, encoded by JEN1 [YKL217W].
- (R)-lactate [cytoplasm] + H+ [cytoplasm] -> H+ [mitochondrion] + (R)-lactate [mitochondrion]. D-lactate transport, no gene assigned.
- (R)-lactate [cytoplasm] + 2 ferricytochrome c [mitochondrion] -> pyruvate [cytoplasm] + 2 ferrocytochrome c [mitochondrion]. (R)-lactate:ferricytochrome-c 2-oxidoreductase, encoded by (((CYC7 [YEL039C] and DLD3 [YEL071W]) or (CYC1 [YJR048W] and DLD3 [YEL071W])) or (DLD1 [YDL174C] and CYC7 [YEL039C])) or (DLD1 [YDL174C] and CYC1 [YJR048W]).
- 4 ferrocytochrome c [mitochondrion] + 2 H+ [mitochondrion] + oxygen [mitochondrion] -> 4 ferricytochrome c [mitochondrion] + 2 H2O [mitochondrion] + 2 H+ [cytoplasm]. ferrocytochrome-c:oxygen oxidoreductase, encoded by (((((((((((((COX12 [YLR038C] and COX3 [Q0275]) and COX6 [YHR051W]) and COX9 [YDL067C]) and COX1 [Q0045]) and COX13 [YGL191W]) and COX2 [Q0250]) and COX8 [YLR395C]) and COX7 [YMR256C]) and CYC1 [YJR048W]) and COX4 [YGL187C]) and COX5B [YIL111W]) or (((((((((((COX12 [YLR038C] and COX3 [Q0275]) and COX6 [YHR051W]) and COX9 [YDL067C]) and COX1 [Q0045]) and COX13 [YGL191W]) and CYC7 [YEL039C]) and COX2 [Q0250]) and COX8 [YLR395C]) and COX7 [YMR256C]) and COX4 [YGL187C]) and COX5B [YIL111W])) or (((((((((((COX12 [YLR038C] and COX3 [Q0275]) and COX5A [YNL052W]) and COX6 [YHR051W]) and COX9 [YDL067C]) and COX1 [Q0045]) and COX13 [YGL191W]) and COX2 [Q0250]) and COX8 [YLR395C]) and COX7 [YMR256C]) and CYC1 [YJR048W]) and COX4 [YGL187C])) or (((((((((((COX12 [YLR038C] and COX3 [Q0275]) and COX5A [YNL052W]) and COX6 [YHR051W]) and COX9 [YDL067C]) and COX1 [Q0045]) and COX13 [YGL191W]) and CYC7 [YEL039C]) and COX2 [Q0250]) and COX8 [YLR395C]) and COX7 [YMR256C]) and COX4 [YGL187C]).
- 2 ferricytochrome c [mitochondrion] + 1.5 H+ [mitochondrion] + ubiquinol-6 [mitochondrion] -> 1.5 H+ [cytoplasm] + ubiquinone-6 [mitochondrion] + 2 ferrocytochrome c [mitochondrion]. ferrocytochrome-c:oxygen oxidoreductase, encoded by ((((((((((QCR8 [YJL166W] and QCR10 [YHR001W-A]) and RIP1 [YEL024W]) and QCR7 [YDR529C]) and QCR9 [YGR183C]) and QCR2 [YPR191W]) and CYT1 [YOR065W]) and COR1 [YBL045C]) and QCR6 [YFR033C]) and CYC1 [YJR048W]) and COB [Q0105]) or ((((((((((QCR8 [YJL166W] and CYC7 [YEL039C]) and QCR10 [YHR001W-A]) and RIP1 [YEL024W]) and QCR7 [YDR529C]) and QCR9 [YGR183C]) and QCR2 [YPR191W]) and CYT1 [YOR065W]) and COR1 [YBL045C]) and QCR6 [YFR033C]) and COB [Q0105]).
- 2 ferricytochrome c [mitochondrion] + (S)-lactate [cytoplasm] -> pyruvate [cytoplasm] + 2 ferrocytochrome c [mitochondrion]. (S)-lactate:ferricytochrome-c 2-oxidoreductase, encoded by (CYB2 [YML054C] and CYC7 [YEL039C]) or (CYB2 [YML054C] and CYC1 [YJR048W]).
- ammonium [cytoplasm] <-> ammonium [mitochondrion]. NH3 transport, no gene assigned.
- nicotinamide [cytoplasm] <-> nicotinamide [nucleus]. nicotinamide diffusion, no gene assigned.
- TRX1 disulphide [cytoplasm] <-> TRX1 disulphide [peroxisome]. oxidized thioredoxin transport, no gene assigned.
- glutathione disulfide [extracellular] -> glutathione disulfide [cytoplasm]. oxidized glutathione uniport, no gene assigned.
- episterol [extracellular] <-> episterol [cytoplasm]. episterol transport, encoded by AUS1 [YOR011W] or PDR11 [YIL013C].
- episterol [cytoplasm] <-> episterol [endoplasmic reticulum membrane]. episterol transport, cytoplasm-ER membrane, no gene assigned.
- episterol [endoplasmic reticulum membrane] <-> episterol [lipid particle]. episterol transport, ER membrane-lipid particle, no gene assigned.
- adenosine 3',5'-bismonophosphate [extracellular] <-> adenosine 3',5'-bismonophosphate [cytoplasm]. PAP uniport, no gene assigned.
- adenosine 3',5'-bismonophosphate [cytoplasm] <-> adenosine 3',5'-bismonophosphate [mitochondrion]. adenosine 3',5'-bisphosphate transport, no gene assigned.
- palmitoyl-CoA [cytoplasm] <-> palmitoyl-CoA [endoplasmic reticulum]. palmitoyl-CoA transport, no gene assigned.
- ergosterol [extracellular] <-> ergosterol [cytoplasm]. ergosterol transport, encoded by AUS1 [YOR011W] or PDR11 [YIL013C].
- ergosterol [cytoplasm] <-> ergosterol [endoplasmic reticulum membrane]. ergosterol transport, cytoplasm-ER membrane, no gene assigned.
- ergosterol [endoplasmic reticulum] <-> ergosterol [endoplasmic reticulum membrane]. ergosterol transport, ER-ER membrane, no gene assigned.
- ergosterol [cell envelope] <-> ergosterol [cytoplasm]. ergosterol transport, encoded by AUS1 [YOR011W] or PDR11 [YIL013C].
- ergosterol [cytoplasm] <-> ergosterol [lipid particle]. ergosterol transport, no gene assigned.
- ergosterol [endoplasmic reticulum] <-> ergosterol [cytoplasm]. ergosterol transport, no gene assigned.
- ergosterol [cytoplasm] <-> ergosterol [cell envelope]. ergosterol transport, no gene assigned.
- pantetheine 4'-phosphate [cytoplasm] <-> pantetheine 4'-phosphate [mitochondrion]. panthetheine 4'-phosphate transport, no gene assigned.
- ethanolamine [extracellular] <-> ethanolamine [cytoplasm]. ethanolamine transport, no gene assigned.
- oxygen [cytoplasm] <-> oxygen [peroxisome]. O2 transport, no gene assigned.
- FADH2 [mitochondrion] -> FADH2 [cytoplasm]. fadH2 transport, encoded by FLX1 [YIL134W].
- oxaloacetate [cytoplasm] <-> oxaloacetate [extracellular]. oxaloacetate transport, no gene assigned.
- fecosterol [cell envelope] <-> fecosterol [cytoplasm]. fecosterol transport, encoded by AUS1 [YOR011W] or PDR11 [YIL013C].
- fecosterol [cytoplasm] <-> fecosterol [endoplasmic reticulum membrane]. fecosterol transport, cytoplasm-ER membrane, no gene assigned.
- fecosterol [endoplasmic reticulum membrane] <-> fecosterol [lipid particle]. fecosterol transport, ER membrane-lipid particle, no gene assigned.
- fecosterol [extracellular] <-> fecosterol [cytoplasm]. fecosterol transport, encoded by AUS1 [YOR011W] or PDR11 [YIL013C].
- folic acid [extracellular] <-> folic acid [cytoplasm]. folic acid transport, no gene assigned.
- D-glucose [extracellular] -> D-glucose [cytoplasm]. glucose transport, encoded by (((((((((((((((((HXT15 [YDL245C] or HXT7 [YDR342C]) or HXT6 [YDR343C]) or HXT3 [YDR345C]) or STL1 [YDR536W]) or HXT13 [YEL069C]) or HXT10 [YFL011W]) or HXT4 [YHR092C]) or HXT1 [YHR094C]) or HXT5 [YHR096C]) or HXT8 [YJL214W]) or HXT9 [YJL219W]) or HXT16 [YJR158W]) or GAL2 [YLR081W]) or HXT2 [YMR011W]) or HXT17 [YNR072W]) or HXT11 [YOL156W]) or MPH2 [YDL247W]) or MPH3 [YJR160C].
- D-glucose [cytoplasm] <-> D-glucose [vacuole]. glucose transport, vacuolar, no gene assigned.
- GDP-alpha-D-mannose [cytoplasm] + GMP [Golgi] -> GDP-alpha-D-mannose [Golgi] + GMP [cytoplasm]. GDP-mannose antiport, encoded by VRG4 [YGL225W].
- GDP-alpha-D-mannose [cytoplasm] <-> GDP-alpha-D-mannose [Golgi]. GDP-alpha-D-mannose transport, no gene assigned.
- glutathione [extracellular] -> glutathione [cytoplasm]. glutathione transport, encoded by OPT1 [YJL212C].
- glutathione [cytoplasm] <-> glutathione [vacuole]. glutathione transport, encoded by BPT1 [YLL015W] or YCF1 [YDR135C].
- ATP [cytoplasm] + H2O [cytoplasm] + glutathione [cytoplasm] -> glutathione [vacuole] + phosphate [cytoplasm] + H+ [cytoplasm] + ADP [cytoplasm]. reduced glutathione via ABC system, encoded by YCF1 [YDR135C].
- mannan [cytoplasm] <-> mannan [endoplasmic reticulum]. mannan transport, no gene assigned.
- L-methionine [mitochondrion] -> L-methionine [cytoplasm]. methionine transport, no gene assigned.
- H+ [extracellular] + L-methionine [extracellular] <-> H+ [cytoplasm] + L-methionine [cytoplasm]. L-methionine transport, encoded by (((((GAP1 [YKR039W] or GNP1 [YDR508C]) or MUP3 [YHL036W]) or BAP2 [YBR068C]) or BAP3 [YDR046C]) or MUP1 [YGR055W]) or AGP1 [YCL025C].
- mannosylinositol phosphorylceramide A (C24) [Golgi] <-> mannosylinositol phosphorylceramide A (C24) [endoplasmic reticulum]. MIPC transport, no gene assigned.
- mannosylinositol phosphorylceramide B' (C24) [Golgi] <-> mannosylinositol phosphorylceramide B' (C24) [endoplasmic reticulum]. MIPC transport, no gene assigned.
- mannosylinositol phosphorylceramide B (C24) [Golgi] <-> mannosylinositol phosphorylceramide B (C24) [endoplasmic reticulum]. MIPC transport, no gene assigned.
- GDP [mitochondrion] + H+ [cytoplasm] + GTP [cytoplasm] -> GDP [cytoplasm] + H+ [mitochondrion] + GTP [mitochondrion]. GTP/GDP translocase, encoded by GGC1 [YDL198C].
- glycogen [cytoplasm] -> glycogen [vacuole]. glycogen vacuolar 'transport' via autophagy, no gene assigned.
- L-glycine [extracellular] + H+ [extracellular] <-> L-glycine [cytoplasm] + H+ [cytoplasm]. glycine transport, encoded by (((GAP1 [YKR039W] or DIP5 [YPL265W]) or PUT4 [YOR348C]) or TAT2 [YOL020W]) or AGP1 [YCL025C].
- L-glycine [cytoplasm] -> L-glycine [mitochondrion]. glycine transport, no gene assigned.
- iron [extracellular] -> iron [cytoplasm]. iron (II) transport, encoded by FET4 [YMR319C].
- iron [cytoplasm] -> iron [mitochondrion]. iron (II) transport, no gene assigned.
- myo-inositol [extracellular] + H+ [extracellular] -> myo-inositol [cytoplasm] + H+ [cytoplasm]. inositol transport, encoded by ITR1 [YDR497C] or ITR2 [YOL103W].
- myo-inositol [cytoplasm] <-> myo-inositol [endoplasmic reticulum membrane]. myo-inositol transport, cytoplasm-ER membrane, no gene assigned.
- guanine [extracellular] + H+ [extracellular] <-> H+ [cytoplasm] + guanine [cytoplasm]. guanine transport, encoded by ((FCY2 [YER056C] or FCY21 [YER060W]) or FCY22 [YER060W-A]) or TPN1 [YGL186C].
- guanine [cytoplasm] <-> guanine [mitochondrion]. guanine transport, no gene assigned.
- isoamyl acetate [cytoplasm] -> isoamyl acetate [extracellular]. isoamyl acetate transport, no gene assigned.
- isopentenyl diphosphate [cytoplasm] <-> isopentenyl diphosphate [mitochondrion]. isopentenyl diphosphate transport, no gene assigned.
- isobutyl acetate [cytoplasm] -> isobutyl acetate [extracellular]. isobutyl acetate transport, no gene assigned.
- L-aspartate [vacuole] + H+ [vacuole] -> H+ [cytoplasm] + L-aspartate [cytoplasm]. L-aspartate transport, encoded by AVT6 [YER119C].
- H+ [cytoplasm] + L-aspartate [cytoplasm] <-> H+ [mitochondrion] + L-aspartate [mitochondrion]. aspartate transport, encoded by AGC1 [YPR021C].
- L-glutamate [cytoplasm] + L-aspartate [mitochondrion] -> L-glutamate [mitochondrion] + L-aspartate [cytoplasm]. aspartate-glutamate transporter, encoded by AGC1 [YPR021C].
- H+ [extracellular] + L-aspartate [extracellular] <-> H+ [cytoplasm] + L-aspartate [cytoplasm]. L-aspartate transport, encoded by (GAP1 [YKR039W] or AGP3 [YFL055W]) or DIP5 [YPL265W].
- L-glutamate [peroxisome] + L-aspartate [cytoplasm] <-> L-aspartate [peroxisome] + L-glutamate [cytoplasm]. aspartate-glutamate transporter, no gene assigned.
- H+ [extracellular] + L-glutamate [extracellular] <-> H+ [cytoplasm] + L-glutamate [cytoplasm]. L-glutamate transport, encoded by ((GAP1 [YKR039W] or AGP3 [YFL055W]) or DIP5 [YPL265W]) or AGP1 [YCL025C].
- L-glutamate [cytoplasm] -> L-glutamate [mitochondrion]. L-glutamate transport, encoded by AGC1 [YPR021C].
- L-glutamate [cytoplasm] <-> L-glutamate [nucleus]. L-glutamate transport, no gene assigned.
- L-arginine [extracellular] + H+ [extracellular] <-> H+ [cytoplasm] + L-arginine [cytoplasm]. L-arganine transport, encoded by (GAP1 [YKR039W] or CAN1 [YEL063C]) or ALP1 [YNL270C].
- L-arginine [cytoplasm] + H+ [vacuole] -> H+ [cytoplasm] + L-arginine [vacuole]. L-arganine transport, encoded by VBA2 [YBR293W].
- H+ [cytoplasm] + L-arginine [cytoplasm] -> L-arginine [mitochondrion] + H+ [mitochondrion]. arginine transport, no gene assigned.
- H+ [extracellular] + L-alanine [extracellular] <-> H+ [cytoplasm] + L-alanine [cytoplasm]. L-alanine transport, encoded by (((((GAP1 [YKR039W] or PUT4 [YOR348C]) or BAP2 [YBR068C]) or TAT2 [YOL020W]) or DIP5 [YPL265W]) or BAP3 [YDR046C]) or AGP1 [YCL025C].
- L-asparagine [extracellular] + H+ [extracellular] <-> L-asparagine [cytoplasm] + H+ [cytoplasm]. L-asparagine transport, encoded by ((GAP1 [YKR039W] or GNP1 [YDR508C]) or DIP5 [YPL265W]) or AGP1 [YCL025C].
- L-asparagine [cytoplasm] + H+ [vacuole] -> H+ [cytoplasm] + L-asparagine [vacuole]. L-asparagine transport, encoded by AVT1 [YJR001W].
- H+ [vacuole] + L-asparagine [vacuole] -> L-asparagine [cytoplasm] + H+ [cytoplasm]. L-aspartate transport, encoded by AVT3 [YKL146W] or AVT4 [YNL101W].
- L-asparagine [cytoplasm] -> L-asparagine [mitochondrion]. asparagine transport, no gene assigned.
- L-cystine [vacuole] + H+ [vacuole] -> L-cystine [cytoplasm] + H+ [cytoplasm]. L-cystine transport, encoded by ERS1 [YCR075C].
- H+ [extracellular] + L-cysteine [extracellular] <-> H+ [cytoplasm] + L-cysteine [cytoplasm]. L-cystine transport, encoded by (((((GAP1 [YKR039W] or BAP2 [YBR068C]) or TAT2 [YOL020W]) or TAT1 [YBR069C]) or BAP3 [YDR046C]) or GNP1 [YDR508C]) or AGP1 [YCL025C].
- (R)-carnitine [extracellular] <-> (R)-carnitine [cytoplasm]. L-carnitine transport, encoded by AGP2 [YBR132C].
- (R)-carnitine [cytoplasm] + O-acetylcarnitine [peroxisome] -> O-acetylcarnitine [cytoplasm] + (R)-carnitine [peroxisome]. carnitine-acetylcarnitine carrier, no gene assigned.
- O-acetylcarnitine [cytoplasm] + (R)-carnitine [mitochondrion] -> (R)-carnitine [cytoplasm] + O-acetylcarnitine [mitochondrion]. carnithine-acetylcarnithine carrier, encoded by CRC1 [YOR100C].
- (R)-carnitine [cytoplasm] -> (R)-carnitine [peroxisome]. carnitine transport, no gene assigned.
- O-acetylcarnitine [cytoplasm] -> O-acetylcarnitine [mitochondrion]. O-acetylcarnintine transport into mitochondria, no gene assigned.
- L-glutamine [extracellular] + H+ [extracellular] <-> L-glutamine [cytoplasm] + H+ [cytoplasm]. L-glutamine transport, encoded by ((GAP1 [YKR039W] or GNP1 [YDR508C]) or DIP5 [YPL265W]) or AGP1 [YCL025C].
- L-glutamine [cytoplasm] + H+ [vacuole] -> L-glutamine [vacuole] + H+ [cytoplasm]. L-glutamine transport, encoded by AVT1 [YJR001W].
- L-glutamine [vacuole] + H+ [vacuole] -> L-glutamine [cytoplasm] + H+ [cytoplasm]. L-glutamine transport, encoded by AVT3 [YKL146W] or AVT4 [YNL101W].
- L-glutamine [cytoplasm] <-> L-glutamine [nucleus]. L-glutamine transport, no gene assigned.
- L-glutamate [vacuole] + H+ [vacuole] -> H+ [cytoplasm] + L-glutamate [cytoplasm]. L-glutamate transport, encoded by AVT6 [YER119C].
- mannosylinositol phosphorylceramide D (C26) [Golgi] <-> mannosylinositol phosphorylceramide D (C26) [endoplasmic reticulum]. MIPC transport, no gene assigned.
- mannosylinositol phosphorylceramide C (C26) [Golgi] <-> mannosylinositol phosphorylceramide C (C26) [endoplasmic reticulum]. MIPC transport, no gene assigned.
- mannosylinositol phosphorylceramide B' (C26) [Golgi] <-> mannosylinositol phosphorylceramide B' (C26) [endoplasmic reticulum]. MIPC transport, no gene assigned.
- mannosylinositol phosphorylceramide B (C26) [Golgi] <-> mannosylinositol phosphorylceramide B (C26) [endoplasmic reticulum]. MIPC transport, no gene assigned.
- mannosylinositol phosphorylceramide A (C26) [Golgi] <-> mannosylinositol phosphorylceramide A (C26) [endoplasmic reticulum]. MIPC transport, no gene assigned.
- mannosylinositol phosphorylceramide D (C24) [Golgi] <-> mannosylinositol phosphorylceramide D (C24) [endoplasmic reticulum]. MIPC transport, no gene assigned.
- mannosylinositol phosphorylceramide C (C24) [Golgi] <-> mannosylinositol phosphorylceramide C (C24) [endoplasmic reticulum]. MIPC transport, no gene assigned.
- L-glucitol [extracellular] <-> L-glucitol [cytoplasm]. L-sorbitol transport, no gene assigned.
- (S)-malate [extracellular] <-> (S)-malate [cytoplasm]. L-malate transport, no gene assigned.
- (S)-malate [cytoplasm] + 2-oxoadipic acid [mitochondrion] -> (S)-malate [mitochondrion] + 2-oxoadipic acid [cytoplasm]. 2-oxoadipate and 2-oxoglutarate transport, encoded by ODC2 [YOR222W] or ODC1 [YPL134C].
- citrate [cytoplasm] + (S)-malate [mitochondrion] <-> citrate [mitochondrion] + (S)-malate [cytoplasm]. citrate transport, encoded by CTP1 [YBR291C].
- oxaloacetate [cytoplasm] + (S)-malate [peroxisome] <-> (S)-malate [cytoplasm] + oxaloacetate [peroxisome]. malate/oxaloacetate shuttle, no gene assigned.
- (S)-malate [cytoplasm] + phosphate [mitochondrion] -> phosphate [cytoplasm] + (S)-malate [mitochondrion]. malate transport, encoded by DIC1 [YLR348C].
- citrate [peroxisome] + (S)-malate [cytoplasm] <-> citrate [cytoplasm] + (S)-malate [peroxisome]. citrate/malate antiport, no gene assigned.
- citrate [mitochondrion] + 2-oxoglutarate [cytoplasm] <-> citrate [cytoplasm] + 2-oxoglutarate [mitochondrion]. AKG transporter, mitochonrial, encoded by YHM2 [YMR241W].
- (S)-malate [cytoplasm] + 2-oxoglutarate [mitochondrion] -> 2-oxoglutarate [cytoplasm] + (S)-malate [mitochondrion]. oxoglutarate/malate exchange, encoded by ODC2 [YOR222W] or ODC1 [YPL134C].
- 2-oxoglutarate [cytoplasm] <-> 2-oxoglutarate [peroxisome]. AKG transporter, peroxisome, no gene assigned.
- 2-oxoglutarate [cytoplasm] + (S)-malate [extracellular] <-> (S)-malate [cytoplasm] + 2-oxoglutarate [extracellular]. alpha-ketoglutarate/malate transporter, no gene assigned.
- 2-oxoglutarate [extracellular] <-> 2-oxoglutarate [cytoplasm]. 2-oxoglutarate transport, no gene assigned.
- 2-oxoglutarate [cytoplasm] <-> 2-oxoglutarate [nucleus]. 2-oxoglutarate transport, no gene assigned.
- citrate [cytoplasm] + isocitrate [mitochondrion] <-> citrate [mitochondrion] + isocitrate [cytoplasm]. citrate transport, encoded by CTP1 [YBR291C].
- citrate [cytoplasm] + phosphoenolpyruvate [mitochondrion] <-> citrate [mitochondrion] + phosphoenolpyruvate [cytoplasm]. citrate transport, encoded by CTP1 [YBR291C].
- citrate [cytoplasm] + isocitrate [peroxisome] <-> citrate [peroxisome] + isocitrate [cytoplasm]. citrate/isocitrate antiport, no gene assigned.
- citrate [extracellular] <-> citrate [cytoplasm]. citrate transport, no gene assigned.
- L-sorbose [extracellular] <-> L-sorbose [cytoplasm]. L-sorbose transport, no gene assigned.
- H+ [extracellular] + L-serine [extracellular] <-> L-serine [cytoplasm] + H+ [cytoplasm]. L-serine transport, encoded by (((GAP1 [YKR039W] or AGP3 [YFL055W]) or GNP1 [YDR508C]) or DIP5 [YPL265W]) or AGP1 [YCL025C].
- L-serine [cytoplasm] <-> L-serine [endoplasmic reticulum membrane]. L-serine transport, cytoplasm-ER membrane, no gene assigned.
- L-serine [cytoplasm] <-> L-serine [endoplasmic reticulum]. L-serine transport, no gene assigned.
- L-serine [cytoplasm] -> L-serine [mitochondrion]. serine transport, no gene assigned.
- H+ [extracellular] + L-threonine [extracellular] <-> H+ [cytoplasm] + L-threonine [cytoplasm]. L-threonine transport, encoded by (((BAP3 [YDR046C] or GAP1 [YKR039W]) or GNP1 [YDR508C]) or AGP1 [YCL025C]) or TAT1 [YBR069C].
- L-threonine [cytoplasm] -> L-threonine [mitochondrion]. threonine transport, no gene assigned.
- L-tryptophan [extracellular] + H+ [extracellular] <-> H+ [cytoplasm] + L-tryptophan [cytoplasm]. L-tryptophan transport, encoded by (((GAP1 [YKR039W] or BAP2 [YBR068C]) or TAT2 [YOL020W]) or BAP3 [YDR046C]) or TAT1 [YBR069C].
- L-tryptophan [cytoplasm] -> L-tryptophan [mitochondrion]. tryptophan transport, no gene assigned.
- L-lysine [extracellular] + H+ [extracellular] <-> H+ [cytoplasm] + L-lysine [cytoplasm]. L-lysine transport, encoded by LYP1 [YNL268W] or GAP1 [YKR039W].
- L-lysine [cytoplasm] -> L-lysine [mitochondrion]. lysine transport, no gene assigned.
- L-lysine [cytoplasm] + H+ [vacuole] -> H+ [cytoplasm] + L-lysine [vacuole]. L-lysine transport, encoded by (VBA2 [YBR293W] or VBA3 [YCL069W]) or VBA1 [YMR088C].
- H+ [extracellular] + L-phenylalanine [extracellular] <-> H+ [cytoplasm] + L-phenylalanine [cytoplasm]. L-phenylalanine transport, encoded by (((BAP3 [YDR046C] or GAP1 [YKR039W]) or BAP2 [YBR068C]) or TAT2 [YOL020W]) or AGP1 [YCL025C].
- L-phenylalanine [cytoplasm] -> L-phenylalanine [mitochondrion]. phenylalanine transport, no gene assigned.
- H+ [extracellular] + L-proline [extracellular] <-> H+ [cytoplasm] + L-proline [cytoplasm]. L-proline transport, encoded by GAP1 [YKR039W] or PUT4 [YOR348C].
- L-proline [cytoplasm] <-> L-proline [mitochondrion]. L-proline transport, no gene assigned.
- L-leucine [extracellular] + H+ [extracellular] <-> L-leucine [cytoplasm] + H+ [cytoplasm]. L-leucine transport, encoded by ((((GAP1 [YKR039W] or BAP2 [YBR068C]) or TAT1 [YBR069C]) or BAP3 [YDR046C]) or GNP1 [YDR508C]) or AGP1 [YCL025C].
- L-leucine [vacuole] <-> L-leucine [cytoplasm]. L-leucine transport, vacuoluar, encoded by ATG22 [YCL038C].
- L-leucine [cytoplasm] + H+ [vacuole] -> L-leucine [vacuole] + H+ [cytoplasm]. L-leucine transport, vacuoluar, encoded by AVT1 [YJR001W].
- L-leucine [vacuole] + H+ [vacuole] -> L-leucine [cytoplasm] + H+ [cytoplasm]. L-leucine transport, vacuoluar, encoded by AVT3 [YKL146W] or AVT4 [YNL101W].
- H+ [extracellular] + (S)-lactate [extracellular] -> H+ [cytoplasm] + (S)-lactate [cytoplasm]. L-lactate transport, encoded by JEN1 [YKL217W].
- (S)-lactate [cytoplasm] <-> (S)-lactate [mitochondrion]. L-lactate transport, encoded by JEN1 [YKL217W].
- H+ [extracellular] + L-isoleucine [extracellular] <-> H+ [cytoplasm] + L-isoleucine [cytoplasm]. L-isoleucine transport, encoded by (((BAP3 [YDR046C] or GAP1 [YKR039W]) or BAP2 [YBR068C]) or AGP1 [YCL025C]) or TAT1 [YBR069C].
- L-isoleucine [vacuole] <-> L-isoleucine [cytoplasm]. L-isoleucine transport, encoded by ATG22 [YCL038C].
- L-isoleucine [cytoplasm] + H+ [vacuole] -> H+ [cytoplasm] + L-isoleucine [vacuole]. L-isoleucine transport, encoded by AVT1 [YJR001W].
- L-isoleucine [vacuole] + H+ [vacuole] -> H+ [cytoplasm] + L-isoleucine [cytoplasm]. L-isoleucine transport, encoded by AVT3 [YKL146W] or AVT4 [YNL101W].
- H+ [extracellular] + L-histidine [extracellular] <-> H+ [cytoplasm] + L-histidine [cytoplasm]. L-histidine transport, encoded by (GAP1 [YKR039W] or HIP1 [YGR191W]) or TAT1 [YBR069C].
- H+ [vacuole] + L-histidine [cytoplasm] -> H+ [cytoplasm] + L-histidine [vacuole]. L-histidine transport, vacuolar, encoded by (VBA2 [YBR293W] or VBA3 [YCL069W]) or VBA1 [YMR088C].
- L-histidine [cytoplasm] -> L-histidine [mitochondrion]. L-histidine transport, mitochondrial, no gene assigned.
- nicotinate [extracellular] <-> nicotinate [cytoplasm]. nicotinate transport, encoded by TNA1 [YGR260W].
- H+ [cytoplasm] + ornithine [mitochondrion] -> ornithine [cytoplasm] + H+ [mitochondrion]. ornithine transport, encoded by ORT1 [YOR130C].
- ornithine [extracellular] + H+ [extracellular] <-> ornithine [cytoplasm] + H+ [cytoplasm]. orntithine transport, encoded by GAP1 [YKR039W] or CAN1 [YEL063C].
- oxaloacetate [cytoplasm] + H+ [cytoplasm] -> H+ [mitochondrion] + oxaloacetate [mitochondrion]. oxaloacetate transport, encoded by OAC1 [YKL120W].
- dAMP [mitochondrion] + NAD [cytoplasm] -> dAMP [cytoplasm] + NAD [mitochondrion]. NAD transport, encoded by YIA6 [YIL006W].
- dGMP [mitochondrion] + NAD [cytoplasm] -> dGMP [cytoplasm] + NAD [mitochondrion]. NAD transport, encoded by YIA6 [YIL006W].
- AMP [mitochondrion] + NAD [cytoplasm] -> AMP [cytoplasm] + NAD [mitochondrion]. NAD transport, encoded by YIA6 [YIL006W].
- H+ [extracellular] + maltose [extracellular] -> H+ [cytoplasm] + maltose [cytoplasm]. maltose transport, encoded by ((MAL11 [YGR289C] or MAL31 [YBR298C]) or MPH2 [YDL247W]) or MPH3 [YJR160C].
- H+ [extracellular] + L-valine [extracellular] <-> H+ [cytoplasm] + L-valine [cytoplasm]. L-valine transport, encoded by (((BAP3 [YDR046C] or GAP1 [YKR039W]) or BAP2 [YBR068C]) or AGP1 [YCL025C]) or TAT1 [YBR069C].
- L-valine [cytoplasm] <-> L-valine [mitochondrion]. valine transport, no gene assigned.
- lanosterol [extracellular] <-> lanosterol [cytoplasm]. lanosterol transport, encoded by AUS1 [YOR011W] or PDR11 [YIL013C].
- lanosterol [cytoplasm] <-> lanosterol [endoplasmic reticulum membrane]. lanosterol transport, cytoplasm-ER membrane, no gene assigned.
- lanosterol [endoplasmic reticulum membrane] <-> lanosterol [lipid particle]. lanosterol transport, ER membrane-lipid particle, no gene assigned.
- N,N'-diformyldityrosine [cytoplasm] -> N,N'-diformyldityrosine [extracellular]. N,N'-diformyldityrosine transport, encoded by DTR1 [YBR180W].
- NAD [cytoplasm] -> NAD [mitochondrion]. NAD transport, encoded by YEA6 [YEL006W] or YIA6 [YIL006W].
- L-tyrosine [extracellular] + H+ [extracellular] <-> H+ [cytoplasm] + L-tyrosine [cytoplasm]. L-tyrosine transport, encoded by ((((GAP1 [YKR039W] or BAP2 [YBR068C]) or TAT2 [YOL020W]) or TAT1 [YBR069C]) or BAP3 [YDR046C]) or AGP1 [YCL025C].
- L-tyrosine [cytoplasm] + H+ [vacuole] -> H+ [cytoplasm] + L-tyrosine [vacuole]. L-tyrosine transport, encoded by VBA2 [YBR293W] or AVT1 [YJR001W].
- L-tyrosine [vacuole] + H+ [vacuole] -> H+ [cytoplasm] + L-tyrosine [cytoplasm]. L-tyrosine transport, encoded by AVT3 [YKL146W] or AVT4 [YNL101W].
- L-tyrosine [vacuole] <-> L-tyrosine [cytoplasm]. L-tyrosine transport, encoded by ATG22 [YCL038C].
- L-tyrosine [cytoplasm] -> L-tyrosine [mitochondrion]. tyrosine transport, no gene assigned.
- L-tyrosine [cytoplasm] <-> L-tyrosine [peroxisome]. tyrosine transport, no gene assigned.
- H+ [cytoplasm] <-> H+ [nucleus]. H+ diffusion, no gene assigned.
- H+ [cytoplasm] <-> H+ [Golgi]. H+ diffusion, no gene assigned.
- H+ [cytoplasm] <-> H+ [lipid particle]. H+ diffusion, no gene assigned.
- H+ [extracellular] <-> H+ [cytoplasm]. H+ diffusion, no gene assigned.
- H+ [cytoplasm] <-> H+ [endoplasmic reticulum]. H+ diffusion, no gene assigned.
- guanosine [extracellular] -> guanosine [cytoplasm]. guanosine transport, no gene assigned.
- guanosine [cytoplasm] -> guanosine [mitochondrion]. guanosine transport, no gene assigned.
- hydrogen peroxide [cytoplasm] <-> hydrogen peroxide [nucleus]. hydrogen peroxide transport, no gene assigned.
- H+ [cytoplasm] <-> H+ [peroxisome]. H+ diffusion, no gene assigned.
- H+ [cytoplasm] <-> H+ [vacuole]. H+ diffusion, no gene assigned.
- glycerol 3-phosphate [cytoplasm] <-> glycerol 3-phosphate [mitochondrion]. glycerol-3-phosphate shuttle, no gene assigned.
- glycerol 3-phosphate [mitochondrion] <-> glycerol 3-phosphate [mitochondrial membrane]. glycerol 3-phosphate transport, mitochondrion-mitochondrial membrane, no gene assigned.
- GDP [cytoplasm] <-> GDP [nucleus]. GDP transport, no gene assigned.
- phosphatidylcholine [endoplasmic reticulum membrane] <-> phosphatidylcholine [cytoplasm]. phosphatidylcholine transport, ER membrane-cytoplasm, no gene assigned.
- GDP [Golgi] <-> GDP [cytoplasm]. GDP transport, no gene assigned.
- glyoxylate [cytoplasm] <-> glyoxylate [extracellular]. glyoxylate transport, no gene assigned.
- glyoxylate [cytoplasm] <-> glyoxylate [peroxisome]. glyoxylate transport, no gene assigned.
- phosphatidyl-L-serine [endoplasmic reticulum membrane] <-> phosphatidyl-L-serine [cytoplasm]. phosphatidyl-L-serine transport, ER membrane-cytoplasm, no gene assigned.
- glycolaldehyde [extracellular] <-> glycolaldehyde [cytoplasm]. glycoaldehyde transport, no gene assigned.
- glycolaldehyde [cytoplasm] <-> glycolaldehyde [mitochondrion]. glycoaldehyde transport, no gene assigned.
- isobutanol [cytoplasm] <-> isobutanol [mitochondrion]. isobutyl alcohol transport, no gene assigned.
- isobutanol [cytoplasm] <-> isobutanol [extracellular]. isobutyl alcohol transport, no gene assigned.
- isoamylol [cytoplasm] <-> isoamylol [mitochondrion]. isoamyl alcohol transport, no gene assigned.
- isoamylol [cytoplasm] <-> isoamylol [extracellular]. isoamyl alcohol transport, no gene assigned.
- ergosterol ester [endoplasmic reticulum membrane] <-> ergosterol ester [cytoplasm]. ergosterol ester transport, ER membrane-cytoplasm, no gene assigned.
- L-arabinose [extracellular] <-> L-arabinose [cytoplasm]. L-arabinoase transport, no gene assigned.
- L-alanine [mitochondrion] -> L-alanine [cytoplasm]. L-alanine transport, no gene assigned.
- L-arabinitol [extracellular] <-> L-arabinitol [cytoplasm]. L-arabinitol transport, no gene assigned.
- diphosphate [mitochondrion] <-> diphosphate [mitochondrial membrane]. diphosphate transport, mitochondrion-mitochondrial membrane, no gene assigned.
- phosphate [mitochondrion] <-> phosphate [mitochondrial membrane]. phosphate transport, mitochondrion-mitochondrial membrane, no gene assigned.
- 1-phosphatidyl-1D-myo-inositol 3,5-bisphosphate (1-18:1, 2-18:1) [vacuolar membrane] <-> 1-phosphatidyl-1D-myo-inositol 3,5-bisphosphate (1-18:1, 2-18:1) [cell envelope]. 1-phosphatidyl-1D-myo-inositol 3,5-bisphosphate (1-18:1, 2-18:1) transport, vacuolar membrane-cell envelope, no gene assigned.
- H+ [mitochondrion] <-> H+ [mitochondrial membrane]. H+ transport, mitochondrion-mitochondrial membrane, no gene assigned.
- hypoxanthine [extracellular] <-> hypoxanthine [cytoplasm]. hypoxanthine transport, no gene assigned.
- CMP [mitochondrion] <-> CMP [mitochondrial membrane]. CMP transport, mitochondrion-mitochondrial membrane, no gene assigned.
- 3-hydroxy-3-methylglutaryl-CoA [cytoplasm] <-> 3-hydroxy-3-methylglutaryl-CoA [mitochondrion]. hydroxymethylglutaryl-CoA transport, no gene assigned.
- 1-phosphatidyl-1D-myo-inositol 3,5-bisphosphate (1-18:1, 2-16:1) [vacuolar membrane] <-> 1-phosphatidyl-1D-myo-inositol 3,5-bisphosphate (1-18:1, 2-16:1) [cell envelope]. 1-phosphatidyl-1D-myo-inositol 3,5-bisphosphate (1-18:1, 2-16:1) transport, vacuolar membrane-cell envelope, no gene assigned.
- 1-phosphatidyl-1D-myo-inositol 3,5-bisphosphate (1-16:0, 2-18:1) [vacuolar membrane] <-> 1-phosphatidyl-1D-myo-inositol 3,5-bisphosphate (1-16:0, 2-18:1) [cell envelope]. 1-phosphatidyl-1D-myo-inositol 3,5-bisphosphate (1-16:0, 2-18:1) transport, vacuolar membrane-cell envelope, no gene assigned.
- indole-3-acetate [cytoplasm] <-> indole-3-acetate [mitochondrion]. indole-3-acetate transport, no gene assigned.
- 1-phosphatidyl-1D-myo-inositol 3,5-bisphosphate (1-16:1, 2-18:1) [vacuolar membrane] <-> 1-phosphatidyl-1D-myo-inositol 3,5-bisphosphate (1-16:1, 2-18:1) [cell envelope]. 1-phosphatidyl-1D-myo-inositol 3,5-bisphosphate (1-16:1, 2-18:1) transport, vacuolar membrane-cell envelope, no gene assigned.
- indol-3-ylacetaldehyde [cytoplasm] <-> indol-3-ylacetaldehyde [extracellular]. indole-3-acetaldehyde transport, no gene assigned.
- 1-phosphatidyl-1D-myo-inositol 3,5-bisphosphate (1-18:0, 2-18:1) [vacuolar membrane] <-> 1-phosphatidyl-1D-myo-inositol 3,5-bisphosphate (1-18:0, 2-18:1) [cell envelope]. 1-phosphatidyl-1D-myo-inositol 3,5-bisphosphate (1-18:0, 2-18:1) transport, vacuolar membrane-cell envelope, no gene assigned.
- indol-3-ylacetaldehyde [cytoplasm] <-> indol-3-ylacetaldehyde [mitochondrion]. indole-3-acetaldehyde transport, no gene assigned.
- myo-inositol hexakisphosphate [cytoplasm] <-> myo-inositol hexakisphosphate [nucleus]. inositol hexakisphosphate transport, no gene assigned.
- inosine [extracellular] -> inosine [cytoplasm]. inosine transport, no gene assigned.
- 1-phosphatidyl-1D-myo-inositol 3,5-bisphosphate (1-18:0, 2-16:1) [vacuolar membrane] <-> 1-phosphatidyl-1D-myo-inositol 3,5-bisphosphate (1-18:0, 2-16:1) [cell envelope]. 1-phosphatidyl-1D-myo-inositol 3,5-bisphosphate (1-18:0, 2-16:1) transport, vacuolar membrane-cell envelope, no gene assigned.
- 1-phosphatidyl-1D-myo-inositol 3,5-bisphosphate (1-16:1, 2-16:1) [vacuolar membrane] <-> 1-phosphatidyl-1D-myo-inositol 3,5-bisphosphate (1-16:1, 2-16:1) [cell envelope]. 1-phosphatidyl-1D-myo-inositol 3,5-bisphosphate (1-16:1, 2-16:1) transport, vacuolar membrane-cell envelope, no gene assigned.
- 1-phosphatidyl-1D-myo-inositol 3-phosphate (1-18:0, 2-18:1) [vacuolar membrane] <-> 1-phosphatidyl-1D-myo-inositol 3-phosphate (1-18:0, 2-18:1) [Golgi membrane]. 1-phosphatidyl-1D-myo-inositol 3-phosphate (1-18:0, 2-18:1) transport, vacuolar membrane-Golgi membrane, no gene assigned.
- 1-phosphatidyl-1D-myo-inositol 3-phosphate (1-18:1, 2-18:1) [vacuolar membrane] <-> 1-phosphatidyl-1D-myo-inositol 3-phosphate (1-18:1, 2-18:1) [Golgi membrane]. 1-phosphatidyl-1D-myo-inositol 3-phosphate (1-18:1, 2-18:1) transport, vacuolar membrane-Golgi membrane, no gene assigned.
- 1-phosphatidyl-1D-myo-inositol 3-phosphate (1-16:0, 2-18:1) [vacuolar membrane] <-> 1-phosphatidyl-1D-myo-inositol 3-phosphate (1-16:0, 2-18:1) [Golgi membrane]. 1-phosphatidyl-1D-myo-inositol 3-phosphate (1-16:0, 2-18:1) transport, vacuolar membrane-Golgi membrane, no gene assigned.
- 1-phosphatidyl-1D-myo-inositol 3-phosphate (1-16:1, 2-18:1) [vacuolar membrane] <-> 1-phosphatidyl-1D-myo-inositol 3-phosphate (1-16:1, 2-18:1) [Golgi membrane]. 1-phosphatidyl-1D-myo-inositol 3-phosphate (1-16:1, 2-18:1) transport, vacuolar membrane-Golgi membrane, no gene assigned.
- 1-phosphatidyl-1D-myo-inositol 3-phosphate (1-18:0, 2-16:1) [vacuolar membrane] <-> 1-phosphatidyl-1D-myo-inositol 3-phosphate (1-18:0, 2-16:1) [Golgi membrane]. 1-phosphatidyl-1D-myo-inositol 3-phosphate (1-18:0, 2-16:1) transport, vacuolar membrane-Golgi membrane, no gene assigned.
- 1-phosphatidyl-1D-myo-inositol 3-phosphate (1-18:1, 2-16:1) [vacuolar membrane] <-> 1-phosphatidyl-1D-myo-inositol 3-phosphate (1-18:1, 2-16:1) [Golgi membrane]. 1-phosphatidyl-1D-myo-inositol 3-phosphate (1-18:1, 2-16:1) transport, vacuolar membrane-Golgi membrane, no gene assigned.
- 1-phosphatidyl-1D-myo-inositol 3-phosphate (1-16:0, 2-16:1) [vacuolar membrane] <-> 1-phosphatidyl-1D-myo-inositol 3-phosphate (1-16:0, 2-16:1) [Golgi membrane]. 1-phosphatidyl-1D-myo-inositol 3-phosphate (1-16:0, 2-16:1) transport, vacuolar membrane-Golgi membrane, no gene assigned.
- 1-phosphatidyl-1D-myo-inositol 3-phosphate (1-16:1, 2-16:1) [vacuolar membrane] <-> 1-phosphatidyl-1D-myo-inositol 3-phosphate (1-16:1, 2-16:1) [Golgi membrane]. 1-phosphatidyl-1D-myo-inositol 3-phosphate (1-16:1, 2-16:1) transport, vacuolar membrane-Golgi membrane, no gene assigned.
- 1-phosphatidyl-1D-myo-inositol 3,5-bisphosphate (1-16:0, 2-16:1) [vacuolar membrane] <-> 1-phosphatidyl-1D-myo-inositol 3,5-bisphosphate (1-16:0, 2-16:1) [cell envelope]. 1-phosphatidyl-1D-myo-inositol 3,5-bisphosphate (1-16:0, 2-16:1) transport, vacuolar membrane-cell envelope, no gene assigned.
- phosphate [endoplasmic reticulum] -> phosphate [endoplasmic reticulum membrane]. phosphate transport, ER-ER membrane, no gene assigned.
- zymosteryl oleate [endoplasmic reticulum membrane] <-> zymosteryl oleate [cell envelope]. zymosteryl oleate transport, ER membrane-cell envelope, no gene assigned.
- zymosteryl palmitoleate [endoplasmic reticulum membrane] <-> zymosteryl palmitoleate [cell envelope]. zymosteryl palmitoleate transport, ER membrane-cell envelope, no gene assigned.
- 1-phosphatidyl-1D-myo-inositol 4,5-bisphosphate (1-16:1, 2-16:1) [cell envelope] <-> 1-phosphatidyl-1D-myo-inositol 4,5-bisphosphate (1-16:1, 2-16:1) [endoplasmic reticulum membrane]. 1-phosphatidyl-1D-myo-inositol 4,5-bisphosphate (1-16:1, 2-16:1) transport, cell envelope-ER membrane, no gene assigned.
- 1-phosphatidyl-1D-myo-inositol 4,5-bisphosphate (1-18:1, 2-16:1) [cell envelope] <-> 1-phosphatidyl-1D-myo-inositol 4,5-bisphosphate (1-18:1, 2-16:1) [endoplasmic reticulum membrane]. 1-phosphatidyl-1D-myo-inositol 4,5-bisphosphate (1-18:1, 2-16:1) transport, cell envelope-ER membrane, no gene assigned.